One subsystem of Path2Models BMID000000142255, a genome-scale metabolic model of Helicobacter pylori (strain Cuz20): 13 reactions and 9 genes.
The model assigns no subsystems; reactions are grouped by the KEGG pathway of their KEGG reaction, so a group may be only a fragment of its pathway. Arrows are two-way because the pipeline did not curate directions.

- H(+) + UDP-N-acetylmuramoyl-L-alanyl-D-glutamyl-6-carboxy-L-lysyl-D-alanyl-D-alanine + ADP + phosphate ⇌ UDP-N-acetylmuramoyl-L-alanyl-D-gamma-glutamyl-meso-2,6-diaminoheptanedioate(4-) + ATP + D-alanyl-D-alanine in the intracellular. UDP-N-acetylmuramoyl-L-alanyl-D-glutamyl-meso-2,6-diaminoheptanedioate:D-alanyl-D-alanine ligase(ADP-forming) (EC 6.3.2.10, 6.3.2.15), encoded by HPCU_03945.
- H(+) + D-alanyl-D-alanine + ADP + phosphate ⇌ 2 D-alanine zwitterion + ATP in the intracellular. D-alanine:D-alanine ligase (ADP-forming) (EC 6.3.2.4), encoded by HPCU_03935.
- H(+) + ADP + UDP-N-acetyl-alpha-D-muramoyl-L-alanyl-gamma-D-glutamyl-L-lysyl-D-alanyl-D-alanine + phosphate ⇌ ATP + D-alanyl-D-alanine + UDP-N-acetylmuramoyl-L-alanyl-D-gamma-glutamyl-L-lysine(3-) in the intracellular. UDP-N-acetylmuramoyl-L-alanyl-D-glutamyl-L-lysine:alanyl-D-alanine ligase (ADP-forming) (EC 6.3.2.10), encoded by HPCU_03945.
- H(+) + UDP-N-acetylmuramoyl-L-alanyl-D-gamma-glutamyl-meso-2,6-diaminoheptanedioate(4-) + ADP + phosphate ⇌ ATP + meso-2,6-diaminopimelic acid dizwitterion + UDP-N-acetylmuramoyl-L-alanyl-D-glutamate(4-) in the intracellular. UDP-N-acetylmuramoyl-L-alanyl-D-glutamate:(L)-meso-2,6-diaminoheptanedioate gamma-ligase (ADP-forming) (EC 6.3.2.13), encoded by HPCU_07530.
- H(+) + ADP + phosphate + UDP-N-acetylmuramoyl-L-alanyl-D-glutamate(4-) ⇌ UDP-N-acetylmuramoyl-L-alaninate(3-) + ATP + D-glutamate in the intracellular. UDP-N-acetylmuramoyl-L-alanine:D-glutamate ligase(ADP-forming) (EC 6.3.2.9), encoded by HPCU_02700.
- H(+) + UDP-N-acetylmuramoyl-L-alaninate(3-) + ADP + phosphate ⇌ ATP + L-alanine zwitterion + UDP-N-acetyl-alpha-D-muramate in the intracellular. UDP-N-acetylmuramate:L-alanine ligase (ADP-forming) (EC 6.3.2.8), encoded by HPCU_03400.
- H(+) + NADH(2-) + UDP-N-acetyl-3-O-(1-carboxylatovinyl)-alpha-D-glucosamine ⇌ UDP-N-acetyl-alpha-D-muramate + NAD(+) in the intracellular. UDP-N-acetylmuramate:NADP+ oxidoreductase (EC 1.1.1.158), encoded by HPCU_07140.
- H(+) + UDP-N-acetyl-3-O-(1-carboxylatovinyl)-alpha-D-glucosamine + NADPH ⇌ NADP(+) + UDP-N-acetyl-alpha-D-muramate in the intracellular. UDP-N-acetylmuramate:NADP+ oxidoreductase (EC 1.1.1.158), encoded by HPCU_07140.
- H(+) + undecaprenyldiphosphonato-N-acetyl-(N-acetylglucosaminyl)muramoyl-L-alanyl-gamma-D-glutamyl-L-lysyl-D-alanyl-D-alanine + UDP ⇌ undecaprenyldiphosphonato-N-acetylmuramoyl-L-alanyl-D-gamma-glutamyl-L-lysyl-D-alanyl-D-alanine + UDP-N-acetyl-alpha-D-glucosamine(2-) in the intracellular. UDP-N-acetyl-D-glucosamine:N-acetyl-alpha-D-muramyl(oyl-L-Ala-gamma-D-Glu-L-Lys-D-Ala-D-Ala)-diphosphoundecaprenol 4-beta-N-acetylglucosaminlytransferase (EC 2.4.1.227), encoded by HPCU_05870.
- undecaprenyldiphosphonato-N-acetylmuramoyl-L-alanyl-D-gamma-glutamyl-L-lysyl-D-alanyl-D-alanine + UMP(2-) ⇌ UDP-N-acetyl-alpha-D-muramoyl-L-alanyl-gamma-D-glutamyl-L-lysyl-D-alanyl-D-alanine + ditrans,octacis-undecaprenyl phosphate in the intracellular. UDPMurAc(oyl-L-Ala-D-gamma-Glu-L-Lys-D-Ala-D-Ala):undecaprenyl-phosphate phospho-N-acetylmuramoyl-pentapeptide-transferase (EC 2.7.8.13), encoded by HPCU_02695.
- UDP-N-acetylmuramoyl-L-alanyl-D-glutamyl-6-carboxy-L-lysyl-D-alanyl-D-alanine + ditrans,octacis-undecaprenyl phosphate ⇌ N-acetylmuramoyl-L-alanyl-D-glutamyl-meso-2,6-diaminopimelyl-D-alanyl-D-alanine-diphosphoundecaprenol + UMP(2-) in the intracellular. UDP-N-acetylmuramoyl-L-alanyl-gamma-D-glutamyl-meso-2,6-diaminopimeloyl-D-alanyl-D-alanine:undecaprenyl-phosphate phospho-N-acetylmuramoyl-pentapeptide-transferase (EC 2.7.8.13), encoded by HPCU_02695.
- H(+) + N-acetylmuramoyl-L-alanyl-D-glutamyl-meso-2,6-diaminopimelyl-D-alanyl-D-alanine-diphosphoundecaprenyl-N-acetylglucosamine + UDP ⇌ N-acetylmuramoyl-L-alanyl-D-glutamyl-meso-2,6-diaminopimelyl-D-alanyl-D-alanine-diphosphoundecaprenol + UDP-N-acetyl-alpha-D-glucosamine(2-) in the intracellular. UDP-N-acetyl-D-glucosamine:undecaprenyl-diphospho-N-acetylmuramoyl-L-alanyl-gamma-D-glutamyl-meso-2,6-diaminopimeloyl-D-alanyl-D-alanine 4-beta-N-acetylglucosaminlytransferase (EC 2.4.1.227), encoded by HPCU_05870.
- UDP-N-acetyl-alpha-D-glucosamine(2-) + phosphoenolpyruvate ⇌ UDP-N-acetyl-3-O-(1-carboxylatovinyl)-alpha-D-glucosamine + phosphate in the intracellular. Phosphoenolpyruvate:UDP-N-acetyl-D-glucosamine 1-carboxyvinyl-transferase (EC 2.5.1.7), encoded by HPCU_03520.

Subsystem: Peptidoglycan biosynthesis